A KEGG organism pathway
Organism: Leptospira kmetyi (Prokaryotes > Bacteria > Spirochaetota > Leptospira)
Derived from the reference map by orthology, which does not show that the pathway is active here.

## Reaction sequence 1
Step 1: alpha-D-Glucose => alpha-D-Glucose 6-phosphate. ATP + alpha-D-Glucose <=> ADP + alpha-D-Glucose 6-phosphate (R01786, EC 2.7.1.2). Catalysed by glucokinase: EFP84_06365.
Step 2: alpha-D-Glucose 6-phosphate <=> D-Fructose 6-phosphate (R13199, EC 5.3.1.9). Catalysed by glucose-6-phosphate isomerase: EFP84_08300.
Step 3: D-Fructose 6-phosphate => D-Fructose 1,6-bisphosphate. ATP + D-Fructose 6-phosphate <=> ADP + D-Fructose 1,6-bisphosphate (R00756, EC 2.7.1.11). Catalysed by 6-phosphofructokinase 1: EFP84_18540, EFP84_20730.
Step 4: D-Fructose 1,6-bisphosphate <=> Glycerone phosphate + D-Glyceraldehyde 3-phosphate (R01068, EC 4.1.2.13). Catalysed by fructose-bisphosphate aldolase, class I: EFP84_17815.
Step 5: Glycerone phosphate <=> D-Glyceraldehyde 3-phosphate. D-Glyceraldehyde 3-phosphate <=> Glycerone phosphate (R01015, EC 5.3.1.1). Catalysed by triosephosphate isomerase (TIM): EFP84_18315.
Step 6: D-Glyceraldehyde 3-phosphate <=> 3-Phospho-D-glyceroyl phosphate. D-Glyceraldehyde 3-phosphate + Orthophosphate + NAD+ <=> 3-Phospho-D-glyceroyl phosphate + NADH + H+ (R01061, EC 1.2.1.12). Catalysed by glyceraldehyde 3-phosphate dehydrogenase (phosphorylating): gap (EFP84_18325).
Step 7: 3-Phospho-D-glyceroyl phosphate <=> 3-Phospho-D-glycerate. ATP + 3-Phospho-D-glycerate <=> ADP + 3-Phospho-D-glyceroyl phosphate (R01512, EC 2.7.2.3). Catalysed by phosphoglycerate kinase: EFP84_18320.
Step 8: 3-Phospho-D-glycerate <=> 2-Phospho-D-glycerate. 2-Phospho-D-glycerate <=> 3-Phospho-D-glycerate (R01518, EC 5.4.2.11, 5.4.2.12). Catalysed by 2,3-bisphosphoglycerate-independent phosphoglycerate mutase: EFP84_09180; 2,3-bisphosphoglycerate-dependent phosphoglycerate mutase: EFP84_20175.
Step 9: 2-Phospho-D-glycerate <=> Phosphoenolpyruvate. 2-Phospho-D-glycerate <=> Phosphoenolpyruvate + H2O (R00658, EC 4.2.1.11). Catalysed by enolase 1/2/3: EFP84_02980.
Step 10: Phosphoenolpyruvate => Pyruvate. ATP + Pyruvate <=> ADP + Phosphoenolpyruvate (R00200, EC 2.7.1.40). Catalysed by pyruvate kinase: pyk (EFP84_16435), pyk (EFP84_19745).

## Reaction sequence 2
Step 1: Acetyl-CoA + Oxaloacetate <=> Citrate. Citrate + CoA <=> Acetyl-CoA + H2O + Oxaloacetate (R00351, EC 2.3.3.1). Catalysed by citrate synthase: EFP84_02810, EFP84_02815, EFP84_14475, EFP84_16935.
Step 2: Citrate => Isocitrate. Citrate <=> cis-Aconitate + H2O (R01325, EC 4.2.1.3). Catalysed by aconitate hydratase: EFP84_19810. Then: Isocitrate <=> cis-Aconitate + H2O (R01900, EC 4.2.1.3). Catalysed by aconitate hydratase: EFP84_19810. Alternatively: Citrate <=> Isocitrate (R01324, EC 4.2.1.3). Catalysed by aconitate hydratase: EFP84_19810.
Step 3: Isocitrate => 2-Oxoglutarate. Isocitrate + NADP+ <=> Oxalosuccinate + NADPH + H+ (R01899, EC 1.1.1.42). Catalysed by isocitrate dehydrogenase: EFP84_10080, EFP84_12170. Then: Oxalosuccinate <=> 2-Oxoglutarate + CO2 (R00268, EC 1.1.1.42). Catalysed by isocitrate dehydrogenase: EFP84_10080, EFP84_12170. Alternatively: Isocitrate + NADP+ <=> 2-Oxoglutarate + CO2 + NADPH + H+ (R00267, EC 1.1.1.42). Catalysed by isocitrate dehydrogenase: EFP84_10080, EFP84_12170.
Step 4: 2-Oxoglutarate + Enzyme N6-(lipoyl)lysine => [Dihydrolipoyllysine-residue succinyltransferase] S-succinyldihydrolipoyllysine. 2-Oxoglutarate + Thiamin diphosphate <=> 3-Carboxy-1-hydroxypropyl-ThPP + CO2 (R00621, EC 1.2.4.2). Catalysed by 2-oxoglutarate dehydrogenase E1 component: EFP84_16205. Then: 3-Carboxy-1-hydroxypropyl-ThPP + Enzyme N6-(lipoyl)lysine <=> [Dihydrolipoyllysine-residue succinyltransferase] S-succinyldihydrolipoyllysine + Thiamin diphosphate (R03316, EC 1.2.4.2). Catalysed by 2-oxoglutarate dehydrogenase E1 component: EFP84_16205. Alternatively: 2-Oxoglutarate + Enzyme N6-(lipoyl)lysine <=> [Dihydrolipoyllysine-residue succinyltransferase] S-succinyldihydrolipoyllysine + CO2 (R01700, EC 1.2.4.2). Catalysed by 2-oxoglutarate dehydrogenase E1 component: EFP84_16205.
Step 5: [Dihydrolipoyllysine-residue succinyltransferase] S-succinyldihydrolipoyllysine => Succinyl-CoA + Enzyme N6-(dihydrolipoyl)lysine. Succinyl-CoA + Enzyme N6-(dihydrolipoyl)lysine <=> CoA + [Dihydrolipoyllysine-residue succinyltransferase] S-succinyldihydrolipoyllysine (R02570, EC 2.3.1.61). Catalysed by 2-oxoglutarate dehydrogenase E2 component (dihydrolipoamide succinyltransferase): odhB (EFP84_16195).
Step 6: Enzyme N6-(dihydrolipoyl)lysine => Enzyme N6-(lipoyl)lysine. Enzyme N6-(dihydrolipoyl)lysine + NAD+ <=> Enzyme N6-(lipoyl)lysine + NADH + H+ (R07618, EC 1.8.1.4). Catalysed by dihydrolipoyl dehydrogenase: lpdA (EFP84_04070), lpdA (EFP84_16200).
Step 7: Succinyl-CoA <=> Succinate. ATP + Succinate + CoA <=> ADP + Orthophosphate + Succinyl-CoA (R00405, EC 6.2.1.5). Catalysed by succinyl-CoA synthetase alpha subunit: sucD (EFP84_16755); succinyl-CoA synthetase beta subunit: EFP84_16760.
Step 8: Succinate <=> Fumarate. Quinone + Succinate <=> Hydroquinone + Fumarate (R02164, EC 1.3.5.1). Catalysed by succinate dehydrogenase flavoprotein subunit: EFP84_02940; succinate dehydrogenase iron-sulfur subunit: EFP84_02945; succinate dehydrogenase cytochrome b subunit: EFP84_02935.
Step 9: Fumarate <=> (S)-Malate. (S)-Malate <=> Fumarate + H2O (R01082, EC 4.2.1.2). Catalysed by fumarate hydratase, class II: fumC (EFP84_11705).
Step 10: (S)-Malate <=> Oxaloacetate. (S)-Malate + NAD+ <=> Oxaloacetate + NADH + H+ (R00342, EC 1.1.1.37). Catalysed by malate dehydrogenase: EFP84_01315.

## Reaction sequence 3
Step 1: D-Fructose 6-phosphate + D-Glyceraldehyde 3-phosphate <=> D-Erythrose 4-phosphate + D-Xylulose 5-phosphate (R01067, EC 2.2.1.1). Catalysed by transketolase: EFP84_03650, EFP84_14240.
Step 2: D-Erythrose 4-phosphate + D-Fructose 6-phosphate <=> Sedoheptulose 7-phosphate + D-Glyceraldehyde 3-phosphate. Sedoheptulose 7-phosphate + D-Glyceraldehyde 3-phosphate <=> D-Erythrose 4-phosphate + D-Fructose 6-phosphate (R08575, EC 2.2.1.2). Catalysed by transaldolase: fsa (EFP84_02455).
Step 3: Sedoheptulose 7-phosphate + D-Glyceraldehyde 3-phosphate <=> D-Ribose 5-phosphate + D-Xylulose 5-phosphate (R01641, EC 2.2.1.1). Catalysed by transketolase: EFP84_03650, EFP84_14240.
Step 4: D-Xylulose 5-phosphate <=> D-Ribulose 5-phosphate. D-Ribulose 5-phosphate <=> D-Xylulose 5-phosphate (R01529, EC 5.1.3.1). Catalysed by ribulose-phosphate 3-epimerase: rpe (EFP84_01950).
Step 5: D-Ribulose 5-phosphate <=> D-Ribose 5-phosphate. D-Ribose 5-phosphate <=> D-Ribulose 5-phosphate (R01056, EC 5.3.1.6). Catalysed by ribose 5-phosphate isomerase B: rpiB (EFP84_09690).

## Reaction sequence 4
Step 1: Glycine + Lipoylprotein <=> [Protein]-S8-aminomethyldihydrolipoyllysine + CO2 (R03425, EC 1.4.4.2). Catalysed by glycine cleavage system P protein (glycine dehydrogenase): gcvP (EFP84_12410).
Step 2: [Protein]-S8-aminomethyldihydrolipoyllysine + Tetrahydrofolate <=> Dihydrolipoylprotein + 5,10-Methylenetetrahydrofolate + Ammonia (R04125, EC 2.1.2.10). Catalysed by glycine cleavage system T protein (aminomethyltransferase): gcvT (EFP84_12420).
Step 3: Dihydrolipoylprotein => Lipoylprotein. Dihydrolipoylprotein + NAD+ <=> Lipoylprotein + NADH + H+ (R03815, EC 1.8.1.4). Catalysed by dihydrolipoyl dehydrogenase: lpdA.
Step 4: From the substrate of step 2: Glycine + Tetrahydrofolate => Ammonia + 5,10-Methylenetetrahydrofolate. Glycine + Tetrahydrofolate + NAD+ <=> 5,10-Methylenetetrahydrofolate + Ammonia + CO2 + NADH + H+ (R01221, EC 1.4.1.27). Catalysed by glycine cleavage system P protein (glycine dehydrogenase): gcvP; dihydrolipoyl dehydrogenase: lpdA; glycine cleavage system T protein (aminomethyltransferase): gcvT; glycine cleavage system H protein: gcvH (EFP84_12415).

## Reaction sequence 5
Step 1: 3-Phospho-D-glycerate => 3-Phosphonooxypyruvate. 3-Phospho-D-glycerate + NAD+ <=> 3-Phosphonooxypyruvate + NADH + H+ (R01513, EC 1.1.1.95). Catalysed by D-3-phosphoglycerate dehydrogenase / 2-oxoglutarate reductase: EFP84_02890.
Step 2: 3-Phosphonooxypyruvate => O-Phospho-L-serine. O-Phospho-L-serine + 2-Oxoglutarate <=> 3-Phosphonooxypyruvate + L-Glutamate (R04173, EC 2.6.1.52). Catalysed by phosphoserine aminotransferase: serC (EFP84_09680).
Step 3: O-Phospho-L-serine => L-Serine. O-Phospho-L-serine + H2O <=> L-Serine + Orthophosphate (R00582, EC 3.1.3.3). Catalysed by phosphoserine phosphatase: serB (EFP84_01350).

## Reaction sequence 6
Step 1: L-Serine => O-Acetyl-L-serine. L-Serine + Acetyl-CoA <=> O-Acetyl-L-serine + CoA (R00586, EC 2.3.1.30). Catalysed by serine O-acetyltransferase: EFP84_00340, cysE (EFP84_11145).
Step 2: O-Acetyl-L-serine + Hydrogen sulfide => L-Cysteine. O-Acetyl-L-serine + Hydrogen sulfide <=> L-Cysteine + Acetate (R00897, EC 2.5.1.47). Catalysed by cysteine synthase: EFP84_17820, cysK (EFP84_18360).

## Reaction sequence 7 (genes listed for only part of it)
Step 1: CO2 + D-Ribulose 1,5-bisphosphate => 3-Phospho-D-glycerate. Reaction R00024. No gene is listed for this step.
Step 2: 3-Phospho-D-glycerate <=> 3-Phospho-D-glyceroyl phosphate. Reaction R01512 (EFP84_18320), as in step 7 of reaction sequence 1.
Step 3: 3-Phospho-D-glyceroyl phosphate <=> D-Glyceraldehyde 3-phosphate. Reaction R01061 (gap), as in step 6 of reaction sequence 1.
Step 4: D-Glyceraldehyde 3-phosphate <=> Glycerone phosphate. Reaction R01015 (EFP84_18315), as in step 5 of reaction sequence 1.
Step 5: D-Glyceraldehyde 3-phosphate + Glycerone phosphate <=> D-Fructose 1,6-bisphosphate. Reaction R01068 (EFP84_17815), as in step 4 of reaction sequence 1.
Step 6: D-Fructose 1,6-bisphosphate => D-Fructose 6-phosphate. D-Fructose 1,6-bisphosphate + H2O <=> D-Fructose 6-phosphate + Orthophosphate (R00762, EC 3.1.3.11). Catalysed by fructose-1,6-bisphosphatase I: EFP84_01670.
Step 7: D-Fructose 6-phosphate + D-Glyceraldehyde 3-phosphate <=> D-Erythrose 4-phosphate + D-Xylulose 5-phosphate. Reaction R01067 (EFP84_03650, EFP84_14240), as in step 1 of reaction sequence 3.
Step 8: D-Erythrose 4-phosphate + Glycerone phosphate => Sedoheptulose 1,7-bisphosphate. Sedoheptulose 1,7-bisphosphate <=> Glycerone phosphate + D-Erythrose 4-phosphate (R01829, EC 4.1.2.13). Catalysed by fructose-bisphosphate aldolase, class I: EFP84_17815.
Step 9: From the product of step 7: D-Erythrose 4-phosphate + D-Fructose 6-phosphate <=> Sedoheptulose 7-phosphate + D-Glyceraldehyde 3-phosphate. Reaction R08575 (fsa), as in step 2 of reaction sequence 3.
Step 10: From the product of step 8: Sedoheptulose 1,7-bisphosphate => Sedoheptulose 7-phosphate. Reaction R01845. No gene is listed for this step.
Step 11: Sedoheptulose 7-phosphate + D-Glyceraldehyde 3-phosphate <=> D-Ribose 5-phosphate + D-Xylulose 5-phosphate. Reaction R01641 (EFP84_03650, EFP84_14240), as in step 3 of reaction sequence 3.
Step 12: D-Ribose 5-phosphate <=> D-Ribulose 5-phosphate. Reaction R01056 (rpiB), as in step 5 of reaction sequence 3.
Step 13: From the product of step 11: D-Xylulose 5-phosphate <=> D-Ribulose 5-phosphate. Reaction R01529 (rpe), as in step 4 of reaction sequence 3.
Step 14: D-Ribulose 5-phosphate => D-Ribulose 1,5-bisphosphate. Reaction R01523. No gene is listed for this step.

## Reaction sequence 8 (genes listed for only part of it)
Step 1: Acetyl-CoA <=> Acetoacetyl-CoA. 2 Acetyl-CoA <=> CoA + Acetoacetyl-CoA (R00238, EC 2.3.1.9). Catalysed by acetyl-CoA C-acetyltransferase: EFP84_06740, EFP84_09970, EFP84_14065.
Step 2: Acetoacetyl-CoA <=> (R)-3-Hydroxybutanoyl-CoA. Reaction R01977. No gene is listed for this step.
Step 3: (R)-3-Hydroxybutanoyl-CoA <=> Crotonoyl-CoA. (R)-3-Hydroxybutanoyl-CoA <=> Crotonoyl-CoA + H2O (R03027, EC 4.2.1.55). Catalysed by 3-hydroxybutyryl-CoA dehydratase: EFP84_11970.
Step 4: Crotonoyl-CoA => (2S)-Ethylmalonyl-CoA. (2S)-Ethylmalonyl-CoA + NADP+ <=> Crotonoyl-CoA + CO2 + NADPH + H+ (R09291, EC 1.3.1.85). Catalysed by crotonyl-CoA carboxylase/reductase: ccrA (EFP84_08590).
Step 5: (2S)-Ethylmalonyl-CoA => (2R)-Ethylmalonyl-CoA. Reaction R09979. No gene is listed for this step.
Step 6: (2R)-Ethylmalonyl-CoA <=> (2S)-Methylsuccinyl-CoA (R09292, EC 5.4.99.63). Catalysed by ethylmalonyl-CoA mutase: EFP84_19380.
Step 7: (2S)-Methylsuccinyl-CoA => 2-Methylfumaryl-CoA. (2S)-Methylsuccinyl-CoA + Electron-transferring flavoprotein <=> 2-Methylfumaryl-CoA + Reduced electron-transferring flavoprotein (R09293, EC 1.3.8.12). Catalysed by (2S)-methylsuccinyl-CoA dehydrogenase: EFP84_13705.
Step 8: 2-Methylfumaryl-CoA <=> L-erythro-3-Methylmalyl-CoA. L-erythro-3-Methylmalyl-CoA <=> 2-Methylfumaryl-CoA + H2O (R05076, EC 4.2.1.148). Catalysed by 2-methylfumaryl-CoA hydratase: EFP84_03615.
Step 9: L-erythro-3-Methylmalyl-CoA <=> Propanoyl-CoA + Glyoxylate. Reaction R00934. No gene is listed for this step.
Step 10: Glyoxylate <=> L-Malyl-CoA. Reaction R00473. No gene is listed for this step.
Step 11: L-Malyl-CoA => (S)-Malate. Reaction R10612. No gene is listed for this step.
Step 12: From the product of step 9: Propanoyl-CoA => (S)-Methylmalonyl-CoA. Reaction R01859. No gene is listed for this step.
Step 13: (S)-Methylmalonyl-CoA => (R)-Methylmalonyl-CoA. Reaction R02765. No gene is listed for this step.
Step 14: (R)-Methylmalonyl-CoA <=> Succinyl-CoA (R00833, EC 5.4.99.2). Catalysed by methylmalonyl-CoA mutase: EFP84_20550, EFP84_20555.

## Further reactions
  Crotonoyl-CoA <=> (S)-3-Hydroxybutanoyl-CoA. (S)-3-Hydroxybutanoyl-CoA <=> Crotonoyl-CoA + H2O (R03026, EC 4.2.1.150). Catalysed by short-chain-enoyl-CoA hydratase: EFP84_02355, EFP84_04960.
  Hydrogen peroxide => Oxygen. 2 Hydrogen peroxide <=> Oxygen + 2 H2O (R00009, EC 1.11.1.6). Catalysed by catalase: EFP84_00325.
  Glycine => L-Serine. 5,10-Methylenetetrahydrofolate + Glycine + H2O <=> Tetrahydrofolate + L-Serine (R00945, EC 2.1.2.1). Catalysed by glycine hydroxymethyltransferase: EFP84_16165.
  D-Glycerate => 2-Phospho-D-glycerate. D-Glycerate + ATP <=> 2-Phospho-D-glycerate + ADP (R08572, EC 2.7.1.165). Catalysed by glycerate 2-kinase: EFP84_03195.
  D-Glucono-1,5-lactone 6-phosphate => 6-Phospho-D-gluconate. D-Glucono-1,5-lactone 6-phosphate + H2O <=> 6-Phospho-D-gluconate (R02035, EC 3.1.1.31). Catalysed by 6-phosphogluconolactonase: pgl (EFP84_18010).
  Acetate => Acetyl-CoA. ATP + Acetate + CoA <=> AMP + Diphosphate + Acetyl-CoA (R00235, EC 6.2.1.1). Catalysed by acetyl-CoA synthetase: acs (EFP84_10460).
  10-Formyltetrahydrofolate => 5,10-Methenyltetrahydrofolate. 5,10-Methenyltetrahydrofolate + H2O <=> 10-Formyltetrahydrofolate + H+ (R01655, EC 3.5.4.9). Catalysed by methylenetetrahydrofolate dehydrogenase (NADP+) / methenyltetrahydrofolate cyclohydrolase: folD (EFP84_03095).
  5,10-Methenyltetrahydrofolate => 5,10-Methylenetetrahydrofolate. 5,10-Methylenetetrahydrofolate + NADP+ <=> 5,10-Methenyltetrahydrofolate + NADPH (R01220, EC 1.5.1.5). Catalysed by methylenetetrahydrofolate dehydrogenase (NADP+) / methenyltetrahydrofolate cyclohydrolase: folD.
  5,10-Methylenetetrahydrofolate => 5-Methyltetrahydrofolate. 5-Methyltetrahydrofolate + NAD+ <=> 5,10-Methylenetetrahydrofolate + NADH + H+ (R07168, EC 1.5.1.54). Catalysed by methylenetetrahydrofolate reductase (NADH): metF (EFP84_19665).
  Oxaloacetate => Phosphoenolpyruvate. ATP + Oxaloacetate <=> ADP + Phosphoenolpyruvate + CO2 (R00341, EC 4.1.1.49). Catalysed by phosphoenolpyruvate carboxykinase (ATP): pckA (EFP84_09870).
  (S)-Malate <=> Pyruvate + CO2. (S)-Malate + NADP+ <=> Pyruvate + CO2 + NADPH + H+ (R00216, EC 1.1.1.40). Catalysed by malate dehydrogenase (oxaloacetate-decarboxylating)(NADP+): EFP84_11695.
  D-Ribose 5-phosphate <=> 5-Phospho-alpha-D-ribose 1-diphosphate. ATP + D-Ribose 5-phosphate <=> AMP + 5-Phospho-alpha-D-ribose 1-diphosphate (R01049, EC 2.7.6.1). Catalysed by ribose-phosphate pyrophosphokinase: EFP84_08835, prs (EFP84_09015).
  Pyruvate => Acetyl-CoA. Pyruvate + CoA + NAD+ <=> Acetyl-CoA + CO2 + NADH + H+ (R00209, EC 1.2.1.104). Catalysed by pyruvate dehydrogenase E1 component subunit alpha: pdhA (EFP84_00820); pyruvate dehydrogenase E1 component subunit beta: EFP84_00815; dihydrolipoyl dehydrogenase: lpdA; pyruvate dehydrogenase E2 component (dihydrolipoyllysine-residue acetyltransferase): EFP84_00810.
  4-Hydroxybutanoic acid <=> 4-Hydroxybutyryl-CoA. 4-Hydroxybutanoic acid + Acetyl-CoA <=> 4-Hydroxybutyryl-CoA + Acetate (R05336, EC 2.8.3.-). Catalysed by 4-hydroxybutyrate CoA-transferase: EFP84_20085.
  (S)-3-Hydroxybutanoyl-CoA <=> Acetoacetyl-CoA. (S)-3-Hydroxybutanoyl-CoA + NADP+ <=> Acetoacetyl-CoA + NADPH + H+ (R01976, EC 1.1.1.157). Catalysed by 3-hydroxybutyryl-CoA dehydrogenase: EFP84_19330.
  2-Oxoglutarate => Succinyl-CoA. 2-Oxoglutarate + CoA + NAD+ <=> Succinyl-CoA + CO2 + NADH + H+ (R08549, EC 1.2.1.105). Catalysed by 2-oxoglutarate dehydrogenase E1 component: EFP84_16205; dihydrolipoyl dehydrogenase: lpdA; 2-oxoglutarate dehydrogenase E2 component (dihydrolipoamide succinyltransferase): odhB.
  alpha-D-Glucose 6-phosphate <=> beta-D-Fructose 6-phosphate (R02740, EC 5.3.1.9). Catalysed by glucose-6-phosphate isomerase: EFP84_08300.

Name of this pathway: Carbon metabolism - Leptospira kmetyi
KEGG pathway lkm01200
Class: Pathway map

Carbon metabolism is the most basic aspect of life. This map presents an overall view of central carbon metabolism, where the number of carbons is shown for each compound denoted by a circle, excluding a cofactor (CoA, CoM, THF, or THMPT) that is replaced by an asterisk. The map contains carbon utilization pathways of glycolysis (map00010), pentose phosphate pathway (map00030), and citrate cycle (map00020), and six known carbon fixation pathways (map00710 and map00720) as well as some pathways of methane metabolism (map00680). The six carbon fixation pathways are: (1) reductive pentose phosphate cycle (Calvin cycle) in plants and cyanobacteria that perform oxygenic photosynthesis, (2) reductive citrate cycle in photosynthetic green sulfur bacteria and some chemolithoautotrophs, (3) 3-hydroxypropionate bi-cycle in photosynthetic green nonsulfur bacteria, two variants of 4-hydroxybutyrate pathways in Crenarchaeota called (4) hydroxypropionate-hydroxybutyrate cycle and (5) dicarboxylate-hydroxybutyrate cycle, and (6) reductive acetyl-CoA pathway in methanogenic bacteria.

## Modules complete in this genome
  Serine biosynthesis, glycerate-3P => serine (M00020)
  Cysteine biosynthesis, serine => cysteine (M00021)
  Citrate cycle, first carbon oxidation, oxaloacetate => 2-oxoglutarate (M00010)
  Citrate cycle, second carbon oxidation, 2-oxoglutarate => oxaloacetate (M00011)
  Glycolysis, core module involving three-carbon compounds (M00002)
  PRPP biosynthesis, ribose-5P => PRPP (M00005)
  Glycolysis (Embden-Meyerhof pathway), glucose => pyruvate (M00001)
  Pentose phosphate pathway, non-oxidative phase, fructose-6P => ribose-5P (M00007)
  Citrate cycle (TCA cycle, Krebs cycle) (M00009)
  Glycine cleavage system (M00621)
  Pyruvate oxidation, pyruvate => acetyl-CoA (M00307)
